Naphthalene degradation in Pseudomonas aeruginosa
Subsystem of Pseudomonas_aeruginosa_W60856_SEED_model (liaochen1988/Source_code_for_Pseudomonas_Metabolomics_Paper), a genome-scale metabolic model of Pseudomonas aeruginosa. It holds 7 reactions and 8 genes.
The model file names no subsystems; reactions are grouped by the subsystem or pathway that their identifiers have in BiGG, VMH, KEGG or MetaCyc, so a group may be only a fragment of its pathway.

- H2O + NAD + 3-Methylsalicylaldehyde <=> NADH + 2 H+ + 3-Methylsalicylate in the cytosol_0. rxn04723 (EC 1.2.1.-), encoded by fig|287.6620.peg.2475.
- NAD + (2-Naphthyl)methanol <=> NADH + H+ + 2-Naphthaldehyde in the cytosol_0. 2 naphthylmethanol NAD oxidoreductase (EC 1.1.1.1), encoded by fig|287.6620.peg.6361 or fig|287.6620.peg.3763 or fig|287.6620.peg.3577 or fig|287.6620.peg.3890 or fig|287.6620.peg.3578 or fig|287.6620.peg.6112 or fig|287.6620.peg.4794.
- H2O + NAD + 2-Naphthaldehyde <=> NADH + 2 H+ + 2-Naphthoic acid in the cytosol_0. rxn04737 (EC 1.2.1.-), encoded by fig|287.6620.peg.2475.
- H2O + NAD + Salicylaldehyde <=> NADH + 2 H+ + SALC in the cytosol_0. salicylaldehyde:NAD+ oxidoreductase (EC 1.2.1.-, 1.2.1.65), encoded by fig|287.6620.peg.2475.
- NAD + 1-Naphthalenemethanol <=> NADH + H+ + 1-Naphthaldehyde in the cytosol_0. 1 hydroxymethylnaphthalene NAD oxidoreductase (EC 1.1.1.1), encoded by fig|287.6620.peg.6112 or fig|287.6620.peg.3578 or fig|287.6620.peg.4794 or fig|287.6620.peg.3763 or fig|287.6620.peg.6361 or fig|287.6620.peg.3890 or fig|287.6620.peg.3577.
- H2O + NAD + 1-Naphthaldehyde <=> NADH + 2 H+ + 1-Naphthoic acid in the cytosol_0. rxn04727 (EC 1.2.1.-), encoded by fig|287.6620.peg.2475.
- H2O + NAD + 4-Hydroxymethylsalicylaldehyde <=> NADH + 2 H+ + 4-Hydroxymethylsalicylate in the cytosol_0. rxn04744 (EC 1.2.1.-), encoded by fig|287.6620.peg.2475.

Genes: fig|287.6620.peg.2475, fig|287.6620.peg.6361, fig|287.6620.peg.3763, fig|287.6620.peg.3577, fig|287.6620.peg.3890, fig|287.6620.peg.3578, fig|287.6620.peg.6112, fig|287.6620.peg.4794